Selenoamino acid metabolism in Bacillus cereus VD014
Subsystem of AGORA2 Bacillus cereus VD014, a genome-scale metabolic model of Bacillus cereus VD014, version 2.01. It holds 4 reactions and 19 genes.

1. Cystathionine Gamma-Lyase (HMR_7137), EC 4.4.1.1
   H2O + selenomethionine <=> 2-Oxobutanoate + Methaneselenol + Ammonium  (cytosol)
   Genes: 1053223.3.4150.peg
   KEGG R04770

2. Se-Adenosylselenohomocysteine Hydrolase (SEAHCYSHYD), EC 3.3.1.1
   H2O + Se-Adenosylselenohomocysteine => Adenosine + Selenohomocysteine  (cytosol)
   Genes: IIA_RS13930 or IIA_RS01215 or WP_001007259.1 or WP_000816794.1 or WP_000844905.1 or IIA_RS07345 or IIA_RS20225 or WP_000184437.1 or IIA_RS13935 or WP_000798723.1 or WP_000709546.1 or WP_000806331.1
   MetaNetX MNXR4794

3. Selanocystathionine Beta-Synthase (SELCYSTS), EC 4.2.1.22
   Selenohomocysteine + L-serine => H2O + Selenocystathionine  (cytosol)
   Genes: IIA_RS20795
   MetaNetX MNXR4803

4. selenocysteine synthase (SELCYSS), EC 2.9.1.1
   Selenophosphate + L-Seryl-tRNA(Sec) => H+ + phosphate + L-Selenocysteinyl-tRNA(Sec)  (cytosol)
   Genes: IIA_RS17080 or WP_000817354.1 or IIA_RS24430 or WP_002164242.1 or WP_000975487.1